Organism: Rattus norvegicus
Category: Metabolic

## Description
A triglyceride (TG, triacylglycerol, TAG, or triacylglyceride) is an ester derived from glycerol and three fatty acids. Triglycerides are the main constituents of body fat in humans and other animals, as well as vegetable fat. They are also present in the blood to enable the bidirectional transference of adipose fat and blood glucose from the liver, and are a major component of human skin oils (Wikipedia). De novo biosynthesis of triglycerides is also known as the phosphatidic acid pathway, and it is mainly associated with the liver and adipose tissue. All membrane-localized enzymes are coloured dark green in the image. First, dihydroxyacetone phosphate (or glycerone phosphate) from glycolysis is used by the cytosolic enzyme glycerol-3-phosphate dehydrogenase [NAD(+)] to synthesize sn-glycerol 3-phosphate. Second, the mitochondrial outer membrane enzyme glycerol-3-phosphate acyltransferase esterifies an acyl-group to the sn-1 position of sn-glycerol 3-phosphate to form 1-acyl-sn-glycerol 3-phosphate (lysophosphatidic acid or LPA). The next three steps are localized to the endoplasmic reticulum membrane. The enzyme 1-acyl-sn-glycerol-3-phosphate acyltransferase converts LPA into phosphatidic acid (1,2-diacyl-sn-glycerol 3-phosphate) by esterifying an acyl-group to the sn-2 position of the glycerol backbone. Next, magnesium-dependent phosphatidate phosphatase catalyzes the conversion of phosphatidic acid into diacylglycerol. Last, the enzyme diacylglycerol O-acyltransferase synthesizes triacylglycerol from diacylglycerol and a fatty acyl-CoA.

## Reactions
1. NADH + Dihydroxyacetone phosphate + Hydrogen Ion => NAD + Glycerol 3-phosphate; catalyst: Glycerol-3-phosphate dehydrogenase [NAD(+)], cytoplasmic (Gpd1l)
2. Oleoyl-CoA + Glycerol 3-phosphate => Coenzyme A + LPA(18:1(9Z)/0:0); catalyst: Glycerol-3-phosphate acyltransferase 2, mitochondrial (Gpat2)
3. Transport: LPA(18:1(9Z)/0:0) [Mitochondrial Outer Membrane] => LPA(18:1(9Z)/0:0) [Endoplasmic Reticulum Membrane]
4. LPA(18:1(9Z)/0:0) + Meadoyl-CoA => Coenzyme A + PA(18:1(9Z)/20:3(5Z,8Z,11Z)); catalyst: 1-acylglycerol-3-phosphate O-acyltransferase 1
5. PA(18:1(9Z)/20:3(5Z,8Z,11Z)) + Water => DG(18:1(9Z)/20:3(5Z,8Z,11Z)/0:0) + Phosphate; catalyst: Lipin 2
6. DG(18:1(9Z)/20:3(5Z,8Z,11Z)/0:0) + Adrenoyl-CoA => Coenzyme A + TG(18:1(9Z)/20:3(5Z,8Z,11Z)/22:4(7Z,10Z,13Z,16Z)); catalyst: Diacylglycerol O-acyltransferase (Dgat1)

## Linked pathways
Glycolysis via Dihydroxyacetone phosphate

## Proteins
Glycerol-3-phosphate dehydrogenase [NAD(+)] (Gpd1l, D3ZAP9); Glycerol-3-phosphate acyltransferase 2, mitochondrial (Gpat2, D3ZI76); 1-acylglycerol-3-phosphate O-acyltransferase 1; Lipin 2; Diacylglycerol O-acyltransferase 1 (Dgat1, Q9ERM3)

## Metabolites
Adrenoyl-CoA; Coenzyme A; DG(18:1(9Z)/20:3(5Z,8Z,11Z)/0:0); Dihydroxyacetone phosphate; Glycerol 3-phosphate; Hydrogen Ion; LPA(18:1(9Z)/0:0); Meadoyl-CoA; NAD; NADH; Oleoyl-CoA; PA(18:1(9Z)/20:3(5Z,8Z,11Z)); Phosphate; TG(18:1(9Z)/20:3(5Z,8Z,11Z)/22:4(7Z,10Z,13Z,16Z)); Water

Pathway: De Novo Triacylglycerol Biosynthesis TG(18:1(9Z)/20:3(5Z,8Z,11Z)/22:4(7Z,10Z,13Z,16Z)) (SMP0090554, PW091574)